Model Exported from COBRA Toolbox (hongzhonglu/yeast_GEM_multi_omics_analysis): Ubiquinone and other terpenoid-quinone biosynthesis
Organism: Saccharomyces cerevisiae S288C
5 reactions and 3 genes.

- 3-hexaprenyl-4-hydroxybenzoic acid + 0.5 oxygen -> 3-hexaprenyl-4,5-dihydroxybenzoic acid in the cytoplasm. 3-hexaprenyl-4,5-dihydroxybenzoate hydroxylase, encoded by YAH1 or ARH1.
- 4-hydroxybenzoyl-CoA + H2O -> 4-hydroxybenzoate + CoA + H+ in the cytoplasm. 4-hydroxybenzoate formation, no gene assigned.
- geranylgeranyl diphosphate + isopentenyl diphosphate -> diphosphate + pentaprenyl diphosphate in the cytoplasm. geranylgeranyltranstransferase, no gene assigned.
- chorismate -> 4-hydroxybenzoate + pyruvate in the cytoplasm. chorismate pyruvate lyase, no gene assigned.
- H+ + NADPH + 2 quinone <-> NADP(+) + 2 1,4-benzosemiquinone in the cytoplasm. NADPH2:quinone oxidoreductase, encoded by ZTA1. added after new annotation (PR #142)